Phenylalanine metabolism in Malacoplasma penetrans HF-2
Subsystem of KBase model GCF_000011225.1, a genome-scale metabolic model of Malacoplasma penetrans HF-2. It holds 4 reactions.
The model file names no subsystems; reactions are grouped by the subsystem or pathway that their identifiers have in BiGG, VMH, KEGG or MetaCyc, so a group may be only a fragment of its pathway.

reaction | equation | compartment | EC | gene rule | PMID
L-phenylalanine ammonia-lyase (trans-cinnamate-forming) | NH3 + (E)-Cinnamate -> L-Phenylalanine | cytosol | 4.3.1.24, 4.3.1.25, 4.3.1.5 | - | -
rxn00970 | NADH + Acetate + 2 H+ + 4-Hydroxybenzoate -> 2 H2O + NAD + 4-Coumarate | cytosol | - | - | -
4-hydroxy-2-oxopentanoate pyruvate-lyase (acetaldehyde-forming) | Pyruvate + Acetaldehyde -> 4-Hydroxy-2-oxovalerate | cytosol | 4.1.3.39 | - | -
2-oxopent-4-enoate hydratase | 4-Hydroxy-2-oxovalerate -> H2O + Oxopent-4-enoate | cytosol | 4.2.1.80 | - | -